# Phenylalanine metabolism - Bacillus cereus F837/76
KEGG pathway bcf00360
Organism: Bacillus cereus F837/76 (Prokaryotes > Bacteria > Bacilli > Bacillus)
Projected from a reference pathway through KEGG orthologs, so not all of it need apply to this organism.
Class: Metabolism > Amino acid metabolism

[Reactions]
* 2-Hydroxy-2,4-pentadienoate => 4-Hydroxy-2-oxopentanoate. 2-Hydroxy-2,4-pentadienoate + H2O <=> 4-Hydroxy-2-oxopentanoate (R02601, EC 4.2.1.80). Catalysed by 2-keto-4-pentenoate hydratase: bcf_10205.
* 4-Hydroxy-2-oxopentanoate => Acetaldehyde. Acetaldehyde + Pyruvate <=> 4-Hydroxy-2-oxopentanoate (R00750, EC 4.1.3.39). Catalysed by 4-hydroxy 2-oxovalerate aldolase: bcf_10215.
* Acetaldehyde <=> Acetyl-CoA. Acetaldehyde + CoA + NAD+ <=> Acetyl-CoA + NADH + H+ (R00228, EC 1.2.1.10). Catalysed by acetaldehyde dehydrogenase: bcf_10210.
* (3S)-3-Hydroxyadipyl-CoA => 3-Oxoadipyl-CoA. (3S)-3-Hydroxyadipyl-CoA + NAD+ <=> 3-Oxoadipyl-CoA + NADH + H+ (R06941, EC 1.1.1.157). Catalysed by 3-hydroxybutyryl-CoA dehydrogenase: bcf_26825.
* Phenylpyruvate <=> L-Phenylalanine. L-Phenylalanine + 2-Oxoglutarate <=> Phenylpyruvate + L-Glutamate (R00694, EC 2.6.1.1, 2.6.1.9). Catalysed by aspartate aminotransferase: bcf_07820; histidinol-phosphate aminotransferase: bcf_07685, bcf_14420.
* Phenylpyruvate => 2-Hydroxyphenylacetate. Phenylpyruvate + Oxygen <=> 2-Hydroxyphenylacetate + CO2 (R01372, EC 1.13.11.27). Catalysed by 4-hydroxyphenylpyruvate dioxygenase: bcf_01345.
* D-Phenylalanine <=> Phenylpyruvate. D-Phenylalanine + 2-Oxoglutarate <=> Phenylpyruvate + D-Glutamate (R01582, EC 2.6.1.21). Catalysed by D-alanine transaminase: bcf_11310, bcf_26215.
* 2-Phenylacetamide => Phenylacetic acid. 2-Phenylacetamide + H2O <=> Phenylacetic acid + Ammonia (R02540, EC 3.5.1.4). Catalysed by amidase: bcf_09460, bcf_10150, bcf_13020.
* Phenethylamine <=> Phenylacetaldehyde. Phenethylamine + Oxygen + H2O <=> Phenylacetaldehyde + Ammonia + Hydrogen peroxide (R02613, EC 1.4.3.4). Catalysed by monoamine oxidase: bcf_09475, bcf_09935.
* L-Phenylalanine => L-Tyrosine. Tetrahydrobiopterin + L-Phenylalanine + Oxygen <=> Dihydrobiopterin + L-Tyrosine + H2O (R01795, EC 1.14.16.1). Catalysed by phenylalanine-4-hydroxylase: bcf_21675.
